Lactobacillus ultunensis DSM 16047 (Tjmoutinho/Lactobacillus): Pentose and glucuronate interconversions
Organism: Lactobacillus ultunensis DSM 16047
7 reactions and 9 genes.
The model file names no subsystems; reactions are grouped by the subsystem or pathway that their identifiers have in BiGG, VMH, KEGG or MetaCyc, so a group may be only a fragment of its pathway.

1. D-xylose aldose-ketose-isomerase (rxn01044_c), EC 5.3.1.5
   Xylose <-> D-Lyxulose  (cytosol)
   Genes: 525365_._8_._peg_._1534

2. UTP:alpha-D-glucose-1-phosphate uridylyltransferase (rxn00213_c), EC 2.7.7.9
   UTP + Glucose-1-phosphate <-> PPi + UDP-glucose  (cytosol)
   Genes: 525365_._8_._peg_._1648 or 525365_._8_._peg_._2013 or 525365_._8_._peg_._2020

3. rxn05122 (rxn05122_c), EC 3.2.1.67
   H2O + Digalacturonate <-> 2 D-Galacturonate  (cytosol)
   Genes: 525365_._8_._peg_._1182

4. L-ribulose-5-phosphate 3-epimerase (rxn02321_c), EC 5.-.-.-, 5.1.3.1, 5.1.3.22
   L-ribulose-5-phosphate <-> L-Xylulose 5-phosphate  (cytosol)
   Genes: 525365_._8_._peg_._99

5. L-Arabitol:NADP+ 1-oxidoreductase (rxn01291_c), EC 1.1.1.21
   NADP + L-Lyxitol <-> NADPH + H+ + L-Arabinose  (cytosol)
   Genes: 525365_._8_._peg_._1317

6. L-Arabinose aldose-ketose-isomerase (rxn01292_c), EC 5.3.1.4
   L-Arabinose <-> L-Ribulose  (cytosol)
   Genes: 525365_._8_._peg_._863

7. L-xylulose 1-phosphate glycolaldehyde-lyase (glycerone-phosphate-forming) (rxn01308_c), EC 4.1.2.19
   L-Xylulose 1-phosphate <-> Glycerone-phosphate + Glycolaldehyde  (cytosol)
   Genes: 525365_._8_._peg_._300